Cardiolipin Biosynthesis CL(18:2(9Z,12Z)/18:2(9Z,12Z)/22:5(4Z,7Z,10Z,13Z,16Z)/14:0) (SMP0217755)

Organism: Homo sapiens
Category: Metabolite Pathway / Metabolic

Description:
Cardiolipin (CL) is an important component of the inner mitochondrial membrane where it constitutes about 20% of the total lipid composition. It is essential for the optimal function of numerous enzymes that are involved in mitochondrial energy metabolism (Wikipedia). Cardiolipin biosynthesis occurs mainly in the mitochondria, but there also exists an alternative synthesis route for CDP-diacylglycerol that takes place in the endoplasmic reticulum. This second route may supplement this pathway. All membrane-localized enzymes are coloured dark green in the image. First, dihydroxyacetone phosphate (or glycerone phosphate) from glycolysis is used by the cytosolic enzyme glycerol-3-phosphate dehydrogenase [NAD(+)] to synthesize sn-glycerol 3-phosphate. Second, the mitochondrial outer membrane enzyme glycerol-3-phosphate acyltransferase esterifies an acyl-group to the sn-1 position of sn-glycerol 3-phosphate to form 1-acyl-sn-glycerol 3-phosphate (lysophosphatidic acid or LPA). Third, the enzyme 1-acyl-sn-glycerol-3-phosphate acyltransferase converts LPA into phosphatidic acid (PA or 1,2-diacyl-sn-glycerol 3-phosphate) by esterifying an acyl-group to the sn-2 position of the glycerol backbone. PA is then transferred to the inner mitochondrial membrane to continue cardiolipin synthesis. Fourth, magnesium-dependent phosphatidate cytidylyltransferase catalyzes the conversion of PA into CDP-diacylglycerol. Fifth, CDP-diacylglycerol--glycerol-3-phosphate 3-phosphatidyltransferase synthesizes phosphatidylglycerophosphate (PGP). Sixth, phosphatidylglycerophosphatase and protein-tyrosine phosphatase dephosphorylates PGP to form phosphatidylglycerol (PG). Last, cardiolipin synthase catalyzes the synthesis of cardiolipin by transferring a phosphatidyl group from a second CDP-diacylglycerol to PG. It requires a divalent metal cation cofactor.

References:
PMID 16678169, PMID 21173190, PMID 22409430, PMID 18238778, PMID 24549054, PMID 7772607, PMID 14702039, PMID 17974005